Xenobiotics metabolism in Homo sapiens
Subsystem of Generic genome-scale metabolic model of Homo sapiens (QuantitativeBiology/ai-hackathon-humangem), a genome-scale metabolic model of Homo sapiens. It holds 155 reactions and 106 genes.

- benzo[a]pyrene + H+ + NADPH + O2 → H2O + NADP+ + Benzo[A]Pyrene-2,3-Oxide in the cytosol. Unspecific Monooxygenase (EC 1.14.14.1), no gene assigned.
- H2O + Benzo[A]Pyrene-2,3-Oxide → Benzo[A]Pyrene-2,3-Diol in the cytosol. Microsomal Epoxide Hydrolase (EC 3.3.2.9), encoded by EPHX2.
- benzo[a]pyrene + H+ + NADPH + O2 → H2O + NADP+ + Benzo[A]Pyrene-2,3-Oxide in the endoplasmic reticulum. Unspecific Monooxygenase (EC 1.14.14.1), encoded by CYP3A43 or CYP2D6 or CYP3A5 or CYP2C18 or CYP2E1 or CYP2J2 or CYP1B1 or CYP2C9 or CYP2C8 or CYP1A1 or CYP1A2 or CYP4B1 or CYP3A4 or CYP3A7 or CYP2S1 or CYP4F11 or CYP4Z1 or CYP4F12 or CYP4F8 or CYP2B6 or CYP2F1 or CYP2A13 or CYP2A7 or CYP2A6.
- H2O + Benzo[A]Pyrene-2,3-Oxide → Benzo[A]Pyrene-2,3-Diol in the endoplasmic reticulum. Microsomal Epoxide Hydrolase (EC 3.3.2.9), encoded by EPHX1.
- H2O + Benzo[A]Pyrene-2,3-Oxide → Benzo[A]Pyrene-2,3-Diol in the peroxisome. Microsomal Epoxide Hydrolase (EC 3.3.2.9), encoded by EPHX2.
- benzo[a]pyrene-4,5-oxide + H2O → 2 H+ + Benzo[A]Pyrene-4,5-Diol in the endoplasmic reticulum. Microsomal Epoxide Hydrolase (EC 3.3.2.9), encoded by EPHX1.
- benzo[a]pyrene-4,5-oxide + H2O → 2 H+ + Benzo[A]Pyrene-4,5-Diol in the peroxisome. Microsomal Epoxide Hydrolase (EC 3.3.2.9), encoded by EPHX2.
- benzo[a]pyrene-9,10-oxide + H2O → 2 H+ + Benzo[A]Pyrene-9,10-Diol in the endoplasmic reticulum. Microsomal Epoxide Hydrolase (EC 3.3.2.9), encoded by EPHX1.
- benzo[a]pyrene-9,10-oxide + H2O → 2 H+ + Benzo[A]Pyrene-9,10-Diol in the peroxisome. Microsomal Epoxide Hydrolase (EC 3.3.2.9), encoded by EPHX2.
- 7,12-dimethylbenz[a]anthracene + H+ + NADPH + O2 → H2O + NADP+ + 7,12-dimethylbenz[a]anthracene 3,4-oxide in the cytosol. Unspecific Monooxygenase (EC 1.14.14.1), encoded by CYP1B1.
- H2O + 7,12-dimethylbenz[a]anthracene 3,4-oxide → trans-3,4-dihydro-3,4-dihydroxy-7,12-dimethylbenz[a]anthracene in the cytosol. Microsomal Epoxide Hydrolase (EC 3.3.2.9), encoded by EPHX1 or EPHX2.
- H+ + NADPH + O2 + trans-3,4-dihydro-3,4-dihydroxy-7,12-dimethylbenz[a]anthracene → H2O + NADP+ + (1aalpha,2beta,3alpha,11calpha)-1a,2,3,11c-tetrahydro-6,11-dimethylbenzo[6,7]phenanthro[3,4-b]oxirene-2,3-diol in the cytosol. Unspecific Monooxygenase (EC 1.14.14.1), encoded by CYP1B1 or CYP1A1. PMID 8555413, 8674051.
- 7,12-dimethylbenz[a]anthracene + H+ + NADPH + O2 → H2O + NADP+ + 7,12-dimethylbenz[a]anthracene 3,4-oxide in the endoplasmic reticulum. Unspecific Monooxygenase (EC 1.14.14.1), encoded by CYP3A43 or CYP2D6 or CYP3A5 or CYP2C18 or CYP2E1 or CYP2J2 or CYP1B1 or CYP2C9 or CYP2C8 or CYP1A1 or CYP1A2 or CYP4B1 or CYP3A4 or CYP3A7 or CYP2S1 or CYP4F11 or CYP4F12 or CYP4F8 or CYP2B6 or CYP2F1 or CYP2A13 or CYP2A7 or CYP2A6.
- H2O + 7,12-dimethylbenz[a]anthracene 3,4-oxide → trans-3,4-dihydro-3,4-dihydroxy-7,12-dimethylbenz[a]anthracene in the endoplasmic reticulum. Microsomal Epoxide Hydrolase (EC 3.3.2.9), encoded by EPHX1.
- H+ + NADPH + O2 + trans-3,4-dihydro-3,4-dihydroxy-7,12-dimethylbenz[a]anthracene → H2O + NADP+ + (1aalpha,2beta,3alpha,11calpha)-1a,2,3,11c-tetrahydro-6,11-dimethylbenzo[6,7]phenanthro[3,4-b]oxirene-2,3-diol in the endoplasmic reticulum. Unspecific Monooxygenase (EC 1.14.14.1), encoded by CYP3A43 or CYP2D6 or CYP3A5 or CYP2E1 or CYP2J2 or CYP1B1 or CYP2C9 or CYP2C8 or CYP1A1 or CYP1A2 or CYP4B1 or CYP3A4 or CYP3A7 or CYP2S1 or CYP4F11 or CYP4Z1 or CYP4F12 or CYP4F8 or CYP2B6 or CYP2F1 or CYP2A13 or CYP2A7 or CYP2A6.
- H2O + 7,12-dimethylbenz[a]anthracene 3,4-oxide → trans-3,4-dihydro-3,4-dihydroxy-7,12-dimethylbenz[a]anthracene in the peroxisome. Microsomal Epoxide Hydrolase (EC 3.3.2.9), encoded by EPHX2.
- H+ + NADPH + O2 + Dibenzo[A,L]Pyrene → H2O + NADP+ + Dibenzo[A,L]Pyrene-11,12-Epoxide in the cytosol. Unspecific Monooxygenase (EC 1.14.14.1), no gene assigned.
- H2O + Dibenzo[A,L]Pyrene-11,12-Epoxide → Dibenzo[A,L]Pyrene-11,12-Diol in the cytosol. Microsomal Epoxide Hydrolase (EC 3.3.2.9), encoded by EPHX2.
- NADPH + O2 + Dibenzo[A,L]Pyrene-11,12-Diol → H+ + H2O + NADP+ + Dibenzo[A,L]Pyrene-11,12-Diol-13,14-Epoxide in the cytosol. Unspecific Monooxygenase (EC 1.14.14.1), no gene assigned.
- H+ + NADPH + O2 + Dibenzo[A,L]Pyrene → H2O + NADP+ + Dibenzo[A,L]Pyrene-11,12-Epoxide in the endoplasmic reticulum. Unspecific Monooxygenase (EC 1.14.14.1), encoded by CYP3A43 or CYP2D6 or CYP3A5 or CYP2C18 or CYP2E1 or CYP2J2 or CYP1B1 or CYP2C9 or CYP2C8 or CYP1A1 or CYP1A2 or CYP4B1 or CYP3A4 or CYP3A7 or CYP2S1 or CYP4F11 or CYP4Z1 or CYP4F12 or CYP4F8 or CYP2B6 or CYP2F1 or CYP2A13 or CYP2A7 or CYP2A6.
- H2O + Dibenzo[A,L]Pyrene-11,12-Epoxide → Dibenzo[A,L]Pyrene-11,12-Diol in the endoplasmic reticulum. Microsomal Epoxide Hydrolase (EC 3.3.2.9), encoded by EPHX1.
- NADPH + O2 + Dibenzo[A,L]Pyrene-11,12-Diol → H+ + H2O + NADP+ + Dibenzo[A,L]Pyrene-11,12-Diol-13,14-Epoxide in the endoplasmic reticulum. Unspecific Monooxygenase (EC 1.14.14.1), encoded by CYP3A43 or CYP2D6 or CYP3A5 or CYP2C18 or CYP2E1 or CYP2J2 or CYP1B1 or CYP2C9 or CYP2C8 or CYP1A1 or CYP1A2 or CYP4B1 or CYP3A4 or CYP3A7 or CYP2S1 or CYP4F11 or CYP4Z1 or CYP4F12 or CYP4F8 or CYP2B6 or CYP2F1 or CYP2A13 or CYP2A7 or CYP2A6.
- H2O + Dibenzo[A,L]Pyrene-11,12-Epoxide → Dibenzo[A,L]Pyrene-11,12-Diol in the peroxisome. Microsomal Epoxide Hydrolase (EC 3.3.2.9), encoded by EPHX2.
- H2O + hypochlorite ⇌ chloride + H+ + H2O2 in the cytosol. chloride:hydrogen-peroxide oxidoreductase (hypochlorite-forming) (EC 1.11.1.7), encoded by PRDX6 or EPX or LPO. PMID 10753880.
- H+ + hypochlorite + nitrite ⇌ H2O + nitryl-chloride in the cytosol. peroxidase (hypochlorite) (EC 1.11.1.7), encoded by EPX or PXDN or LPO. PMID 9450756.
- benzo[a]pyrene + H+ + NADPH + O2 → benzo[a]pyrene-9,10-oxide + H2O + NADP+ in the cytosol. Benzpyrene, NADPH:oxygen oxidoreductase (RH-hydroxylating or -epoxidizing) (EC 1.14.14.1), encoded by CYP3A43 or CYP3A5 or CYP2C18 or CYP1B1 or CYP2C9 or CYP2C8 or CYP1A1 or CYP3A4 or CYP3A7 or CYP2C19.
- benzo[a]pyrene-9,10-oxide + H2O → 2 H+ + Benzo[A]Pyrene-9,10-Diol in the cytosol. Microsomal Epoxide Hydrolase (EC 3.3.2.9), encoded by EPHX2.
- benzo[a]pyrene-9,10-oxide → 9-hydroxybenzo[a]pyrene in the cytosol. benzo[a]pyrene-9,10-oxide to 9-hydroxybenzo[a]pyrene conversion, no gene assigned.
- 9-hydroxybenzo[a]pyrene + H+ + NADPH + O2 → 9-hydroxybenzo[a]pyrene-4,5-oxide + H2O + NADP+ in the cytosol. cytochrome P450 (9-hydroxybenzo[a]pyrene) (EC 1.14.14.1), encoded by CYP3A43 or CYP3A5 or CYP2C18 or CYP1B1 or CYP2C9 or CYP2C8 or CYP1A1 or CYP3A4 or CYP3A7 or CYP2C19.
- benzo[a]pyrene + H+ + NADPH + O2 → benzo[a]pyrene-7,8-oxide + H2O + NADP+ in the cytosol. Benzpyrene,NADPH:oxygen oxidoreductase (RH-hydroxylating or -epoxidizing) (EC 1.14.14.1), encoded by CYP3A43 or CYP3A5 or CYP2C18 or CYP1B1 or CYP2C9 or CYP2C8 or CYP1A1 or CYP3A4 or CYP3A7 or CYP2C19.
- benzo[a]pyrene-7,8-oxide + H2O ⇌ benzo[a]pyrene-7,8-diol in the cytosol. benzo[a]pyrene-7,8-oxide hydrolase (EC 3.3.2.9), encoded by EPHX1.
- benzo[a]pyrene-7,8-diol + GSH + H+ → 7,8-dihydro-7-hydroxy-8-S-glutathionyl-benzo[a]pyrene + H2O in the cytosol. 7,8-dihydro-7-hydroxy-8-S-glutathionyl-benzo[a]pyrene hydrolase (EC 2.5.1.18), encoded by MGST1 or GSTO2 or GSTP1 or MGST2 or GSTM1 or GSTM5 or GSTM3 or MGST3 or GSTO1 or GSTM4 or GSTA4 or GSTA3 or GSTA5 or GSTK1 or GSTM2 or GSTA1 or GSTA2.
- benzo[a]pyrene-7,8-diol + H+ + NADPH + O2 → benzo[a]pyrene-7,8-dihydrodiol-9,10-oxide + H2O + NADP+ in the cytosol. cytochrome P450 (benzo[a]pyrene-7,8-diol) (EC 1.14.14.1), encoded by CYP3A43 or CYP3A5 or CYP2C18 or CYP1B1 or CYP2C9 or CYP2C8 or CYP1A1 or CYP3A4 or CYP3A7 or CYP2C19.
- benzo[a]pyrene + H+ + NADPH + O2 → benzo[a]pyrene-4,5-oxide + H2O + NADP+ in the cytosol. benzpyrene,NADPH:oxygen oxidoreductase (RH-hydroxylating or -epoxidizing) (EC 1.14.14.1), encoded by CYP3A43 or CYP3A5 or CYP2C18 or CYP1B1 or CYP2C9 or CYP2C8 or CYP1A1 or CYP3A4 or CYP3A7 or CYP2C19.
- benzo[a]pyrene-4,5-oxide + H2O → 2 H+ + Benzo[A]Pyrene-4,5-Diol in the cytosol. Microsomal Epoxide Hydrolase (EC 3.3.2.9), encoded by EPHX2.
- 4,5-dihydro-4-hydroxy-5-S-glutathionyl-benzo[a]pyrene ⇌ benzo[a]pyrene-4,5-oxide + GSH + H+ in the cytosol. glutathione transferase (EC 2.5.1.18), encoded by MGST1 or GSTO2 or GSTP1 or MGST2 or GSTM1 or GSTM5 or GSTM3 or MGST3 or GSTO1 or GSTM4 or GSTA4 or GSTA3 or GSTA5 or GSTK1 or GSTM2 or GSTA1 or GSTA2.
- (1R,2S)-naphthalene 1,2-oxide + GSH → (1R)-hydroxy-(2R)-glutathionyl-1,2-dihydronaphthalene + H+ in the cytosol. glutathione transferase (EC 2.5.1.18), encoded by MGST1 or GSTO2 or GSTP1 or MGST2 or GSTM1 or GSTM5 or GSTM3 or MGST3 or GSTO1 or GSTM4 or GSTA4 or GSTA3 or GSTA5 or GSTK1 or GSTM2 or GSTA1 or GSTA2.
- (1S,2R)-naphthalene 1,2-oxide + GSH → (1S)-hydroxy-(2S)-glutathionyl-1,2-dihydronaphthalene + H+ in the cytosol. glutathione transferase (EC 2.5.1.18), encoded by MGST1 or GSTO2 or GSTP1 or MGST2 or GSTM1 or GSTM5 or GSTM3 or MGST3 or GSTO1 or GSTM4 or GSTA4 or GSTA3 or GSTA5 or GSTK1 or GSTM2 or GSTA1 or GSTA2.
- aflatoxin B1-exo-8,9-epoxide + GSH + H+ → aflatoxin B1-exo-8,9-epoxide-GSH in the cytosol. glutathione-S-transferase (EC 2.5.1.18), encoded by MGST1 or GSTO2 or GSTP1 or MGST2 or GSTM1 or GSTM5 or GSTM3 or MGST3 or GSTO1 or GSTM4 or GSTA4 or GSTA3 or GSTA5 or GSTK1 or GSTM2 or GSTA1 or GSTA2.
- GSH + trichloroethene → chloride + H+ + S-(1,2-dichlorovinyl)glutathione in the cytosol. trichloroethene:glutathione S-(1,2-dichlorovinyl)transferase (EC 2.5.1.18), encoded by MGST1 or GSTO2 or GSTP1 or MGST2 or GSTM1 or GSTM5 or GSTM3 or MGST3 or GSTO1 or GSTM4 or GSTA4 or GSTA3 or GSTA5 or GSTK1 or GSTM2 or GSTA1 or GSTA2.
- bromobenzene-3,4-oxide + GSH + H+ → 3,4-dihydro-3-hydroxy-4-S-glutathionyl bromobenzene in the cytosol. glutathione transferase (bromobenzene-3,4-oxide) (EC 2.5.1.18), encoded by MGST1 or GSTO2 or GSTP1 or MGST2 or GSTM1 or GSTM5 or GSTM3 or MGST3 or GSTO1 or GSTM4 or GSTA4 or GSTA3 or GSTA5 or GSTK1 or GSTM2 or GSTA1 or GSTA2.
- bromobenzene-2,3-oxide + GSH + H+ → 2,3-dihydro-2-S-glutathionyl-3-hydroxy bromobenzene in the cytosol. glutathione transferase (bromobenzene-2,3-oxide) (EC 2.5.1.18), encoded by MGST1 or GSTO2 or GSTP1 or MGST2 or GSTM1 or GSTM5 or GSTM3 or MGST3 or GSTO1 or GSTM4 or GSTA4 or GSTA3 or GSTA5 or GSTK1 or GSTM2 or GSTA1 or GSTA2.
- 1-nitronaphthalene-5,6-oxide + GSH + H+ → 1-nitro-5-hydroxy-6-glutathionyl-5,6-dihydronaphthalene in the cytosol. glutathione transferase (EC 2.5.1.18), encoded by MGST1 or GSTO2 or GSTP1 or MGST2 or GSTM1 or GSTM5 or GSTM3 or MGST3 or GSTO1 or GSTM4 or GSTA4 or GSTA3 or GSTA5 or GSTK1 or GSTM2 or GSTA1 or GSTA2.
- 1-nitronaphthalene-5,6-oxide + GSH + H+ → 1-nitro-5-glutathionyl-6-hydroxy-5,6-dihydronaphthalene in the cytosol. glutathione transferase (EC 2.5.1.18), encoded by MGST1 or GSTO2 or GSTP1 or MGST2 or GSTM1 or GSTM5 or GSTM3 or MGST3 or GSTO1 or GSTM4 or GSTA4 or GSTA3 or GSTA5 or GSTK1 or GSTM2 or GSTA1 or GSTA2.
- 1-nitronaphthalene-7,8-oxide + GSH + H+ → 1-nitro-7-hydroxy-8-glutathionyl-7,8-dihydronaphthalene in the cytosol. glutathione transferase (EC 2.5.1.18), encoded by MGST1 or GSTO2 or GSTP1 or MGST2 or GSTM1 or GSTM5 or GSTM3 or MGST3 or GSTO1 or GSTM4 or GSTA4 or GSTA3 or GSTA5 or GSTK1 or GSTM2 or GSTA1 or GSTA2.
- 1-nitronaphthalene-7,8-oxide + GSH + H+ → 1-nitro-7-glutathionyl-8-hydroxy-7,8-dihydronaphthalene in the cytosol. glutathione transferase (EC 2.5.1.18), encoded by MGST1 or GSTO2 or GSTP1 or MGST2 or GSTM1 or GSTM5 or GSTM3 or MGST3 or GSTO1 or GSTM4 or GSTA4 or GSTA3 or GSTA5 or GSTK1 or GSTM2 or GSTA1 or GSTA2.
- 2,2-dichloroacetaldehyde + GSH + H+ → S-(2,2-dichloro-1-hydroxy)ethyl glutathione in the cytosol. glutathione transferase (2,2-dichloroacetaldehyde) (EC 2.5.1.18), encoded by MGST1 or GSTO2 or GSTP1 or MGST2 or GSTM1 or GSTM5 or GSTM3 or MGST3 or GSTO1 or GSTM4 or GSTA4 or GSTA3 or GSTA5 or GSTK1 or GSTM2 or GSTA1 or GSTA2.
- 1,1-dichloroethylene epoxide + GSH → 2-(S-glutathionyl)acetyl chloride + chloride + H+ in the cytosol. glutathione transferase (EC 2.5.1.18), encoded by MGST1 or GSTO2 or GSTP1 or MGST2 or GSTM1 or GSTM5 or GSTM3 or MGST3 or GSTO1 or GSTM4 or GSTA4 or GSTA3 or GSTA5 or GSTK1 or GSTM2 or GSTA1 or GSTA2.
- 2-(S-glutathionyl)acetyl chloride + GSH → 2-(S-glutathionyl)acetyl glutathione + chloride + H+ in the cytosol. glutathione transferase (EC 2.5.1.18), encoded by MGST1 or GSTO2 or GSTP1 or MGST2 or GSTM1 or GSTM5 or GSTM3 or MGST3 or GSTO1 or GSTM4 or GSTA4 or GSTA3 or GSTA5 or GSTK1 or GSTM2 or GSTA1 or GSTA2.
- 2-(S-glutathionyl)acetyl glutathione + H2O → 2-S-glutathionyl acetate + GSH in the cytosol. 2-(S-glutathionyl)acetyl glutathione hydrolysis, no gene assigned.
- chloroacetyl chloride + GSH → chloride + H+ + S-(2-chloroacetyl)glutathione in the cytosol. chloroacetyl-chloride:glutathione S-chloroacetyltransferase (EC 2.5.1.18), encoded by MGST1 or GSTO2 or GSTP1 or MGST2 or GSTM1 or GSTM5 or GSTM3 or MGST3 or GSTO1 or GSTM4 or GSTA4 or GSTA3 or GSTA5 or GSTK1 or GSTM2 or GSTA1 or GSTA2.
- 2-bromoacetaldehyde + GSH → 2 H+ + bromide + S-(formylmethyl)glutathione in the cytosol. 2-bromoacetaldehyde:glutathione S-(formylmethyl)transferase (EC 2.5.1.18), encoded by MGST1 or GSTO2 or GSTP1 or MGST2 or GSTM1 or GSTM5 or GSTM3 or MGST3 or GSTO1 or GSTM4 or GSTA4 or GSTA3 or GSTA5 or GSTK1 or GSTM2 or GSTA1 or GSTA2.
- 3 H+ + S-(formylmethyl)glutathione → S-(2-hydroxyethyl)glutathione in the cytosol. S-(formylmethyl)glutathione to S-(2-hydroxyethyl)glutathione conversion, no gene assigned.
- 1,2-dibromoethane + GSH → glutathione episulfonium ion + 2 H+ + 2 bromide in the cytosol. 1,2-dibromoethane:glutathione ethylenetransferase (episulfonium-forming) (EC 2.5.1.18), encoded by MGST1 or GSTO2 or GSTP1 or MGST2 or GSTT2B or GSTM1 or GSTM5 or GSTM3 or MGST3 or GSTO1 or GSTM4 or GSTA4 or GSTA3 or GSTA5 or GSTK1 or GSTM2 or GSTA1 or GSTA2.
- glutathione episulfonium ion + H2O → S-(2-hydroxyethyl)glutathione in the cytosol. glutathione episulfonium ion hydrolysis, no gene assigned.
- 2-(S-glutathionyl)acetyl chloride + H2O → 2-S-glutathionyl acetate + chloride + H+ in the cytosol. 2-(S-glutathionyl)acetyl chloride hydrolysis, no gene assigned.
- H+ + NADPH + naphthalene + O2 → (1R,2S)-naphthalene 1,2-oxide + H2O + NADP+ in the cytosol. naphthalene, NADPH:oxygen oxidoreductase (RH-hydroxylating or -epoxidizing) (EC 1.14.14.1), encoded by CYP3A43 or CYP3A5 or CYP2C18 or CYP1B1 or CYP2C9 or CYP2C8 or CYP1A1 or CYP3A4 or CYP3A7 or CYP2C19.
- (1R,2S)-naphthalene 1,2-oxide + H2O → 1,2-dihydronaphthalene-1,2-diol in the cytosol. (1R,2S)-naphthalene 1,2-oxide hydrolase (EC 3.3.2.9), encoded by EPHX1.
- 1,2-dihydronaphthalene-1,2-diol + NADP+ → H+ + NADPH + naphthalene-1,2-diol in the cytosol. 1,2-Dihydronaphthalene-1,2-diol dehydrogenase (EC 1.3.1.20), encoded by DHDH or AKR1C2 or AKR1C1 or AKR1C3 or AKR1C4.
- naphthalene-1,2-diol → 1,2-naphthoquinone + 2 H+ in the cytosol. naphthalene-1,2-diol to 1,2-naphthoquinone conversion, no gene assigned.
- 1,2-dihydronaphthalene-1,2-diol + H+ + NADPH + O2 → 1,2-dihydroxy-3,4-epoxy-1,2,3,4-tetrahydronaphthalene + H2O + NADP+ in the cytosol. 1,2-dihydronaphthalene-1,2-diol hydroxylation, no gene assigned.
- (1R,2S)-naphthalene 1,2-oxide → 1-naphthol in the cytosol. (1R,2S)-naphthalene 1,2-oxide to 1-naphthol conversion, no gene assigned.
- 1-naphthol + H+ + NADPH + O2 → 1,4-dihydroxynaphthalene + H2O + NADP+ in the cytosol. 1-naphthol hydroxylation, no gene assigned.
- 1,4-dihydroxynaphthalene → 1,4-naphthoquinone + 2 H+ in the cytosol. 1,4-dihydroxynaphthalene to 1,4-naphthoquinone conversion, no gene assigned.
- (1R,2S)-naphthalene 1,2-oxide → 2-naphthol in the cytosol. (1R,2S)-naphthalene 1,2-oxide to 2-naphthol conversion, no gene assigned.
- 2-naphthol + H+ + NADPH + O2 → H2O + NADP+ + naphthalene-1,2-diol in the cytosol. beta-Naphthol, NADPH:oxygen oxidoreductase (RH-hydroxylating or -epoxidizing), no gene assigned.
- H+ + NADPH + naphthalene + O2 → (1S,2R)-naphthalene 1,2-oxide + H2O + NADP+ in the cytosol. Naphthalene, NADPH:oxygen oxidoreductase (RH-hydroxylating or -epoxidizing) (EC 1.14.14.1), encoded by CYP3A43 or CYP3A5 or CYP2C18 or CYP1B1 or CYP2C9 or CYP2C8 or CYP1A1 or CYP3A4 or CYP3A7 or CYP2C19.
- (1S,2R)-naphthalene 1,2-oxide + H2O → 1,2-dihydronaphthalene-1,2-diol in the cytosol. (1S,2R)-naphthalene 1,2-oxide hydrolase (EC 3.3.2.9), encoded by EPHX1.
- (1S,2R)-naphthalene 1,2-oxide → 1-naphthol in the cytosol. (1S,2R)-naphthalene 1,2-oxide to 1-naphthol conversion, no gene assigned.
- (1S,2R)-naphthalene 1,2-oxide → 2-naphthol in the cytosol. (1S,2R)-naphthalene 1,2-oxide to 2-naphthol conversion, no gene assigned.
- aflatoxin B1 + H+ + NADPH + O2 → aflatoxin Q1 + H2O + NADP+ in the cytosol. unspecific monooxygenase (aflatoxin B1) (EC 1.14.14.1), encoded by CYP3A43 or CYP3A5 or CYP2C18 or CYP1B1 or CYP2C9 or CYP2C8 or CYP1A1 or CYP3A4 or CYP3A7 or CYP2C19.
- aflatoxin B1 + H+ + NADPH + O2 → aflatoxin M1 + H2O + NADP+ in the cytosol. cytochrome P450 (aflatoxin B1) (EC 1.14.14.1), encoded by CYP1A2.
- aflatoxin M1 + H+ + NADPH + O2 ⇌ aflatoxin M1-8,9-epoxide + H2O + NADP+ in the cytosol. unspecific monooxygenase (aflatoxin M1) (EC 1.14.14.1), encoded by CYP3A43 or CYP3A5 or CYP1B1 or CYP2C9 or CYP2C8 or CYP1A1 or CYP3A4 or CYP3A7 or CYP2C19.
- aflatoxin B1 + H+ + NADPH + O2 → aflatoxin B1-endo-8,9-epoxide + H2O + NADP+ in the cytosol. cytochrome P450 (aflatoxin B1) (EC 1.14.14.1), encoded by CYP1A2.
- aflatoxin B1 + H+ + NADPH + O2 → aflatoxin B1-exo-8,9-epoxide + H2O + NADP+ in the cytosol. unspecific monooxygenase (aflatoxin B1) (EC 1.14.14.1), encoded by CYP3A43 or CYP3A5 or CYP1B1 or CYP2C9 or CYP2C8 or CYP1A1 or CYP3A4 or CYP3A7 or CYP2C19.
- aflatoxin B1-exo-8,9-epoxide + H2O → aflatoxin B1 diol in the cytosol. epoxide hydrolase (EC 3.3.2.9), encoded by EPHX1.
- aflatoxin B1 diol → aflatoxin B1 dialdehyde + H+ in the cytosol. aflatoxin B1 diol to aflatoxin B1 dialdehyde conversion, no gene assigned.
- aflatoxin B1 dialdehyde + 2 H+ → 1,2,3,4-tetrahydro-alpha,7-dihydroxy-beta-(hydroxymethyl)-9-methoxy-3,4-dioxocyclopenta[c][1]benzopyran-6-propanal in the cytosol. D-arabinitol 4-dehydrogenase (aflatoxin B1 dialdehyde) (EC 1.1.1.11), encoded by AKR7A2 or AKR7A3.
- 1,2,3,4-tetrahydro-alpha,7-dihydroxy-beta-(hydroxymethyl)-9-methoxy-3,4-dioxocyclopenta[c][1]benzopyran-6-propanal + 3 H+ → 6-[2,3-dihydroxy-1-(hydroxymethyl)propyl]-1,2-dihydro-7-hydroxy-9-methoxy-cyclopenta[c][1]benzopyran-3,4-dione in the cytosol. D-arabinitol 4-dehydrogenase (EC 1.1.1.11), encoded by AKR7A2 or AKR7A3.
- aflatoxin B1 dialdehyde + 2 H+ → alpha-(1,2-dihydroxyethyl)-1,2,3,4-tetrahydro-7-hydroxy-9-methoxy-3,4-dioxocyclopenta[c][1]benzopyran-6-acetaldehyde in the cytosol. D-arabinitol 4-dehydrogenase (aflatoxin B1 dialdehyde) (EC 1.1.1.11), encoded by AKR7A2 or AKR7A3.
- alpha-(1,2-dihydroxyethyl)-1,2,3,4-tetrahydro-7-hydroxy-9-methoxy-3,4-dioxocyclopenta[c][1]benzopyran-6-acetaldehyde + 3 H+ → 6-[2,3-dihydroxy-1-(hydroxymethyl)propyl]-1,2-dihydro-7-hydroxy-9-methoxy-cyclopenta[c][1]benzopyran-3,4-dione in the cytosol. D-arabinitol 4-dehydrogenase (EC 1.1.1.11), encoded by AKR7A2 or AKR7A3.
- H+ + NADPH + O2 + trichloroethene → H2O + NADP+ + TAG epoxide in the cytosol. trichloroethene, NADPH:oxygen oxidoreductase (RH-hydroxylating or -epoxidizing) (EC 1.14.14.1), encoded by CYP3A43 or CYP3A5 or CYP2C18 or CYP1B1 or CYP2C9 or CYP2C8 or CYP1A1 or CYP3A4 or CYP3A7 or CYP2C19.
- TAG epoxide → dichloroacetyl chloride in the cytosol. TAG epoxide to dichloroacetyl chloride conversion, no gene assigned.
- dichloroacetyl chloride + 2 NADPH + O2 → chloride + dichloroacetate + H2O + 2 NADP+ in the cytosol. dichloroacetyl chloride hydroxylation, no gene assigned.
- H+ + NADPH + O2 + trichloroethene → chloral + H2O + NADP+ in the cytosol. trichloroethene, NADPH:oxygen oxidoreductase (RH-hydroxylating or -epoxidizing) (EC 1.14.14.1), encoded by CYP3A43 or CYP3A5 or CYP2C18 or CYP1B1 or CYP2C9 or CYP2C8 or CYP1A1 or CYP3A4 or CYP3A7 or CYP2C19.
- chloral + H2O → chloral hydrate in the cytosol. chloral hydrolysis, no gene assigned.
- chloral hydrate + NAD+ → 2 H+ + NADH + trichloroacetate in the cytosol. Chloral:NAD(P)+ oxidoreductase (EC 1.2.1.5), encoded by ALDH3B1 or ALDH3A1 or ALDH3B2 or ALDH1A3.
- NADPH + trichloroacetate → chloride + dichloroacetate + NADP+ in the cytosol. trichloroacetate reduction, no gene assigned.
- chloral hydrate + H+ + NADH → H2O + NAD+ + trichloroethanol in the cytosol. trichloroethanol:NAD+ oxidoreductase (EC 1.1.1.1), encoded by ADH6 or ADH1A or ADH7 or ADH5 or ADH4 or ADH1C.
- H+ + 2 NADPH + 2 O2 + trichloroethanol → 3 H2O + 2 NADP+ + trichloroacetate in the cytosol. trichloroethanol, NADPH:oxygen oxidoreductase (RH-hydroxylating or -epoxidizing) (EC 1.14.14.1), encoded by CYP3A43 or CYP3A5 or CYP2C18 or CYP1B1 or CYP2C9 or CYP2C8 or CYP1A1 or CYP3A4 or CYP3A7 or CYP2C19.
- trichloroethanol + UDP-glucuronate → H+ + trichloroethanol glucuronide + UDP in the cytosol. UDP-glucuronate beta-D-glucuronosyltransferase (EC 2.4.1.17), encoded by UGT2B10 or UGT2A3 or UGT2B28 or UGT3A1 or UGT2B4 or UGT1A6 or UGT3A2 or UGT2B7 or UGT2A1 or UGT2B15 or UGT2B17 or UGT2B11 or UGT1A5 or UGT1A9 or UGT1A1 or UGT1A8 or UGT1A10 or UGT1A3 or UGT1A7 or UGT1A4.
- bromobenzene + H+ + NADPH + O2 → bromobenzene-3,4-oxide + H2O + NADP+ in the cytosol. bromobenzene, NADPH:oxygen oxidoreductase (RH-hydroxylating or -epoxidizing) (EC 1.14.14.1), encoded by CYP3A43 or CYP3A5 or CYP2C18 or CYP1B1 or CYP2C9 or CYP2C8 or CYP1A1 or CYP3A4 or CYP3A7 or CYP2C19.
- bromobenzene-3,4-oxide + H2O → bromobenzene-3,4-dihydrodiol in the cytosol. bromobenzene-3,4-oxide hydrolase (EC 3.3.2.9), encoded by EPHX1.
- bromobenzene-3,4-dihydrodiol → 4-bromocatechol + 2 H+ in the cytosol. bromobenzene-3,4-dihydrodiol to 4-bromocatechol conversion, no gene assigned.
- 4-bromocatechol → 4-bromo-3,5-cyclohexadiene-1,2-dione + 2 H+ in the cytosol. 4-bromocatechol to 4-bromo-3,5-cyclohexadiene-1,2-dione conversion, no gene assigned.
- bromobenzene-3,4-oxide → 4-bromophenol in the cytosol. bromobenzene-3,4-oxide to 4-bromophenol conversion, no gene assigned. PMID 6144485.
- 4-bromophenol + H+ + NADPH + O2 → 4-bromophenol-2,3-epoxide + H2O + NADP+ in the cytosol. 4-bromophenol, NADPH:oxygen oxidoreductase (RH-hydroxylating or -epoxidizing) (EC 1.14.14.1), encoded by CYP2E1.
- 4-bromophenol-2,3-epoxide → 4-bromocatechol in the cytosol. 4-bromophenol-2,3-epoxide to 4-bromocatechol conversion, no gene assigned. PMID 6145555.
- bromobenzene + H+ + NADPH + O2 ⇌ bromobenzene-2,3-oxide + H2O + NADP+ in the cytosol. bromobenzene, NADPH:oxygen oxidoreductase (RH-hydroxylating or -epoxidizing) (EC 1.14.14.1), encoded by CYP3A43 or CYP3A5 or CYP2C18 or CYP1B1 or CYP2C9 or CYP2C8 or CYP1A1 or CYP3A4 or CYP3A7 or CYP2C19.
- 2-bromophenol ⇌ bromobenzene-2,3-oxide in the cytosol. 2-bromophenol to bromobenzene-2,3-oxide conversion, no gene assigned.
- bromobenzene-2,3-oxide + H2O → bromobenzene-2,3-dihydrodiol in the cytosol. bromobenzene-2,3-oxide hydrolase (EC 3.3.2.9), encoded by EPHX1.
- 7,12-dimethylbenz[a]anthracene + H+ + NADPH + O2 → 7-hydroxymethyl-12-methylbenz[a]anthracene + H2O + NADP+ in the cytosol. unspecific monooxygenase (7,12-dimethylbenz[a]anthracene) (EC 1.14.14.1), encoded by CYP3A43 or CYP3A5 or CYP1B1 or CYP2C9 or CYP2C8 or CYP1A1 or CYP3A4 or CYP3A7 or CYP2C19.
- 7-hydroxymethyl-12-methylbenz[a]anthracene + PAPS → 7-hydroxymethyl-12-methylbenz[a]anthracene sulfate + PAP in the cytosol. sulfotransferase (EC 2.8.2.14), encoded by SULT2A1.
- 7,12-dimethylbenz[a]anthracene + H+ + NADPH + O2 → 7,12-dimethylbenz[a]anthracene 5,6-oxide + H2O + NADP+ in the cytosol. unspecific monooxygenase (7,12-dimethylbenz[a]anthracene) (EC 1.14.14.1), encoded by CYP3A43 or CYP3A5 or CYP2C18 or CYP1B1 or CYP2C9 or CYP2C8 or CYP1A1 or CYP3A4 or CYP3A7 or CYP2C19.
- 7,12-dimethylbenz[a]anthracene 5,6-oxide + H2O → trans-5,6-dihydro-5,6-dihydroxy-7,12-dimethylbenz[a]anthracene in the cytosol. microsomal epoxide hydrolase (EC 3.3.2.9), encoded by EPHX1.
- 4-(n-nitrosomethylamino)-1-(3-pyridyl)-1-butanone + H+ + NADPH → 4-(methylnitrosamino)-1-(3-pyridyl)-1-butanol + NADP+ in the cytosol. carbonyl reductase (EC 1.1.1.146, 1.1.1.184, 1.3.1.20), encoded by DHDH or AKR1C2 or CBR1 or CBR3 or AKR1C1 or AKR1C3 or AKR1C4.
- 4-(methylnitrosamino)-1-(3-pyridyl)-1-butanol + H+ + NADPH + O2 → 1-(methylnitrosoamino)-4-(3-pyridinyl)-1,4-butanediol + H2O + NADP+ in the cytosol. cytochrome P450 (4-(methylnitrosamino)-1-(3-pyridyl)-1-butanol) (EC 1.14.14.1), encoded by CYP2A13.
- 1-(methylnitrosoamino)-4-(3-pyridinyl)-1,4-butanediol → 5-(3-pyridyl)-2-hydroxytetrahydrofuran + N-nitrosomethanamine in the cytosol. 1-(methylnitrosoamino)-4-(3... to 5-(3-pyridyl)-2-hydroxytetrahyd... conversion, no gene assigned.
- 5-(3-pyridyl)-2-hydroxytetrahydrofuran + NADPH + O2 → gamma-hydroxy-3-pyridinebutanoate + H2O + NADP+ in the cytosol. 5-(3-pyridyl)-2-hydroxytetrahydrofuran hydroxylation, no gene assigned.
- 4-(methylnitrosamino)-1-(3-pyridyl)-1-butanol + H+ + NADPH + O2 → alpha-[3-[(hydroxymethyl)nitrosoamino]propyl]-3-pyridinemethanol + H2O + NADP+ in the cytosol. cytochrome P450 (4-(methylnitrosamino)-1-(3-pyridyl)-1-butanol) (EC 1.14.14.1), encoded by CYP2A13.
- alpha-[3-[(hydroxymethyl)nitrosoamino]propyl]-3-pyridinemethanol → alpha-[3-(nitrosoamino)propyl]-3-pyridinemethanol + formaldehyde in the cytosol. alpha-[3-[(hydroxymethyl)nitros... to alpha-[3-(nitrosoamino)propyl]... conversion, no gene assigned.
- alpha-[3-(nitrosoamino)propyl]-3-pyridinemethanol → 1-(3-pyridinyl)-1,4-butanediol + nitrogen in the cytosol. alpha-[3-(nitrosoamino)propyl]... to 1-(3-pyridinyl)-1,4-butanediol conversion, no gene assigned.
- 1-(3-pyridinyl)-1,4-butanediol + NADPH + O2 → gamma-hydroxy-3-pyridinebutanoate + 2 H+ + H2O + NADP+ in the cytosol. 1-(3-pyridinyl)-1,4-butanediol hydroxylation, no gene assigned.
- 4-(methylnitrosamino)-1-(3-pyridyl)-1-butanol + UDP-glucuronate → 4-(methylnitrosamino)-1-(3-pyridyl)-1-butanol glucuronide + UDP in the cytosol. glucuronosyltransferase (4-(methylnitrosamino)-1-(3-pyridyl)-1-butanol) (EC 2.4.1.17), encoded by UGT2B10 or UGT2A3 or UGT2B28 or UGT3A1 or UGT2B4 or UGT1A6 or UGT3A2 or UGT2B7 or UGT2A1 or UGT2B15 or UGT2B17 or UGT2B11 or UGT1A5 or UGT1A9 or UGT1A1 or UGT1A8 or UGT1A10 or UGT1A3 or UGT1A7 or UGT1A4.
- 4-(methylnitrosamino)-1-(3-pyridyl)-1-butanol + UDP-glucuronate → NNAL-N-glucuronide + UDP in the cytosol. glucuronosyltransferase (4-(methylnitrosamino)-1-(3-pyridyl)-1-butanol) (EC 2.4.1.17), encoded by UGT2B10 or UGT2A3 or UGT2B28 or UGT3A1 or UGT2B4 or UGT1A6 or UGT3A2 or UGT2B7 or UGT2A1 or UGT2B15 or UGT2B17 or UGT2B11 or UGT1A5 or UGT1A9 or UGT1A1 or UGT1A8 or UGT1A10 or UGT1A3 or UGT1A7 or UGT1A4.
- 4-(methylnitrosamino)-1-(3-pyridyl)-1-butanol + H+ + NADPH + O2 → 4-(methylnitrosamino)-1-(3-pyridyl-N-oxide)-1-butanol + H2O + NADP+ in the cytosol. 4-(methylnitrosamino)-1-(3-pyridyl)-1-butanol hydroxylation, no gene assigned.
- 4-(n-nitrosomethylamino)-1-(3-pyridyl)-1-butanone + H+ + NADPH + O2 → 4-[(hydroxymethyl)nitrosoamino]-1-(3-pyridinyl)-1-butanone + H2O + NADP+ in the cytosol. unspecific monooxygenase (4-(n-nitrosomethylamino)-1-(3-pyridyl)-1-butanone) (EC 1.14.14.1), encoded by CYP3A43 or CYP3A5 or CYP2C18 or CYP1B1 or CYP2C9 or CYP2C8 or CYP1A1 or CYP3A4 or CYP3A7 or CYP2C19.
- 4-[(hydroxymethyl)nitrosoamino]-1-(3-pyridinyl)-1-butanone → 4-(nitrosoamino)-1-(3-pyridinyl)-1-butanone + formaldehyde in the cytosol. 4-[(hydroxymethyl)nitrosoamino]... to 4-(nitrosoamino)-1-(3... conversion, no gene assigned.
- 4-(nitrosoamino)-1-(3-pyridinyl)-1-butanone → 4-hydroxy-1-(3-pyridinyl)-1-butanone + nitrogen in the cytosol. 4-(nitrosoamino)-1-(3... to 4-hydroxy-1-(3-pyridinyl)-1... conversion, no gene assigned.
- 4-hydroxy-1-(3-pyridinyl)-1-butanone + NADPH + O2 → 3-succinoylpyridine + H+ + H2O + NADP+ in the cytosol. 4-hydroxy-1-(3-pyridinyl)-1-butanone hydroxylation, no gene assigned.
- 4-(n-nitrosomethylamino)-1-(3-pyridyl)-1-butanone + H+ + NADPH + O2 → 4-hydroxy-4-(methylnitrosoamino)-1-(3-pyridinyl)-1-butanone + H2O + NADP+ in the cytosol. unspecific monooxygenase (4-(n-nitrosomethylamino)-1-(3-pyridyl)-1-butanone) (EC 1.14.14.1), encoded by CYP2D6 or CYP2E1 or CYP2A13 or CYP2A7 or CYP2A6.
- 4-hydroxy-4-(methylnitrosoamino)-1-(3-pyridinyl)-1-butanone → 4-oxo-1-(3-pyridyl)-1-butanone + N-nitrosomethanamine in the cytosol. 4-hydroxy-4-(methylnitrosoamino... to 4-oxo-1-(3-pyridyl)-1-butanone conversion, no gene assigned.
- 4-oxo-1-(3-pyridyl)-1-butanone + H+ + NADPH + O2 → 3-succinoylpyridine + H2O + NADP+ in the cytosol. 4-oxo-1-(3-pyridyl)-1-butanone hydroxylation, no gene assigned.
- 4-(n-nitrosomethylamino)-1-(3-pyridyl)-1-butanone + H+ + NADPH + O2 → 4-(methylnitrosamino)-1-(1-oxido-3-pyridinyl)-1-butanone + H2O + NADP+ in the cytosol. 4-(n-nitrosomethylamino)-1-(3-pyridyl)-1-butanone hydroxylation, no gene assigned.
- 1-nitronaphthalene + 2 H+ + NADPH + O2 → 1-nitronaphthalene-5,6-oxide + H2O + NADP+ in the cytosol. cytochrome P450 (1-nitronaphthalene) (EC 1.14.14.1), encoded by CYP3A43 or CYP3A5 or CYP2C18 or CYP1B1 or CYP2C9 or CYP2C8 or CYP1A1 or CYP3A4 or CYP3A7 or CYP2C19.
- 1-nitronaphthalene-5,6-oxide + H2O → 1-nitro-5,6-dihydroxy-dihydronaphthalene in the cytosol. 1-nitronaphthalene-5,6-oxide hydrolase (EC 3.3.2.9), encoded by EPHX1.
- 1-nitronaphthalene + 2 H+ + NADPH + O2 → 1-nitronaphthalene-7,8-oxide + H2O + NADP+ in the cytosol. cytochrome P450 (1-nitronaphthalene) (EC 1.14.14.1), encoded by CYP3A43 or CYP3A5 or CYP2C18 or CYP1B1 or CYP2C9 or CYP2C8 or CYP1A1 or CYP3A4 or CYP3A7 or CYP2C19.
- 1-nitronaphthalene + 3 H+ → 1-nitrosonaphthalene + H2O in the cytosol. 1-nitronaphthalene to 1-nitrosonaphthalene conversion, no gene assigned.
- 1-nitrosonaphthalene + 2 H+ → N-hydroxy-1-aminonaphthalene in the cytosol. 1-nitrosonaphthalene to N-hydroxy-1-aminonaphthalene conversion, no gene assigned.
- 2 H+ + N-hydroxy-1-aminonaphthalene → 1-naphthylamine + H2O in the cytosol. N-hydroxy-1-aminonaphthalene to 1-naphthylamine conversion, no gene assigned.
- 1,1-dichloroethylene + H+ + NADPH + O2 → 2,2-dichloroacetaldehyde + H2O + NADP+ in the cytosol. cytochrome P450 (1,1-dichloroethylene) (EC 1.14.14.1), encoded by CYP3A43 or CYP3A5 or CYP2C18 or CYP1B1 or CYP2C9 or CYP2C8 or CYP1A1 or CYP3A4 or CYP3A7 or CYP2C19.
- 2,2-dichloroacetaldehyde + H2O → 2,2-dichloro-1,1-ethanediol in the cytosol. 2,2-dichloroacetaldehyde hydrolysis, no gene assigned.
- 1,1-dichloroethylene + H+ + NADPH + O2 → 1,1-dichloroethylene epoxide + H2O + NADP+ in the cytosol. cytochrome P450 (1,1-dichloroethylene) (EC 1.14.14.1), encoded by CYP3A43 or CYP3A5 or CYP2C18 or CYP1B1 or CYP2C9 or CYP2C8 or CYP1A1 or CYP3A4 or CYP3A7 or CYP2C19.
- 1,1-dichloroethylene + H+ + NADPH + O2 → chloroacetyl chloride + H2O + NADP+ in the cytosol. cytochrome P450 (1,1-dichloroethylene) (EC 1.14.14.1), encoded by CYP3A43 or CYP3A5 or CYP1B1 or CYP2C9 or CYP2C8 or CYP1A1 or CYP3A4 or CYP3A7 or CYP2C19.
- chloroacetyl chloride + H2O → chloride + chloroacetic acid + 2 H+ in the cytosol. chloroacetyl chloride hydrolysis, no gene assigned.
- 1,2-dibromoethane + NADPH + O2 → 2-bromoacetaldehyde + H2O + bromide + NADP+ in the cytosol. 1,2-dibromoethane,NADPH:oxygen oxidoreductase (RH-hydroxylating or -epoxidizing) (EC 1.14.14.1), encoded by CYP2E1.
- PAPS + PNP → 4-nitrophenyl-sulfate + H+ + PAP in the cytosol. aryl sulfotransferase (PAPS) (EC 2.8.2.1), encoded by SULT1A1 or SULT1A2 or SULT1A4 or SULT1A3.
- debrisoquin + H+ + NADPH + O2 → 4-hydroxy-debrisoquine + H2O + NADP+ in the cytosol. cytochrome P450 (debrisoquin) (EC 1.14.13.-), encoded by CYP2C9 or CYP2C19.
- H+ + NADPH + O2 + PNP → 4-nitrocatechol + H2O + NADP+ in the cytosol. cytochrome P450 (PNP) (EC 1.14.13.-), encoded by CYP2E1 or CYP3A4. PMID 9348445.
- H+ + lauric acid + NADPH + O2 → 12-hydroxydodecanoic acid + H2O + NADP+ in the cytosol. alkane 1-monooxygenase (lauric acid) (EC 1.14.15.3), encoded by CYP4A22 or CYP4A11.
- H+ + myristic acid + NADPH + O2 → 14-hydroxytetradecanoic acid + H2O + NADP+ in the cytosol. alkane 1-monooxygenase (myristic acid) (EC 1.14.15.3), encoded by CYP4A22 or CYP4A11.
- H+ + NADPH + O2 + palmitate → 16-hydroxyhexadecanoic acid + H2O + NADP+ in the cytosol. Hexadecanoic acid:fatty acid omega-hydroxylase (EC 1.14.15.3), encoded by CYP4A22 or CYP4A11 or CYP4V2. PMID 19661213.
- coumarin + H+ + NADPH + O2 → H2O + NADP+ + umbelliferone in the cytosol. unspecific monooxygenase (coumarin) (EC 1.14.14.1), encoded by CYP2A13 or CYP2A7 or CYP2A6.
- antipyrine + H+ + NADPH + 0.5 O2 → edaravone + methanol + NADP+ in the cytosol. cytochrome P450 (antipyrine) (EC 1.14.14.1), encoded by CYP2C18.
- H+ + NADPH + O2 + omeprazole → 5-hydroxy-omeprazole + H2O + NADP+ in the cytosol. cytochrome P450 (omeprazole) (EC 1.14.13.-), encoded by CYP2C19.
- H+ + NADPH + O2 + paclitaxel → 6-hydroxypaclitaxel + H2O + NADP+ in the cytosol. cytochrome P450 (paclitaxel) (EC 1.14.14.1), encoded by CYP2C8.
- H+ + NADPH + O2 + tolbutamide → 4-hydroxy-tolbutamide + H2O + NADP+ in the cytosol. cytochrome P450 (tolbutamide) (EC 1.14.13.-), encoded by CYP2C9.
- H+ + NADPH + nifedipine + O2 → H2O + hydroxy-nifedipine + NADP+ in the cytosol. cytochrome P450 (nifedipine) (EC 1.14.13.32), encoded by CYP3A4.
- ebastine + H+ + NADPH + O2 → H2O + hydroxylated-ebastine + NADP+ in the endoplasmic reticulum. cytochrome P450 (ebastine) (EC 1.14.14.1), encoded by CYP4F12.
- H+ + limonene + NADPH + O2 → (-)-trans-carveol + H2O + NADP+ in the cytosol. (R)-limonene 6-monooxygenase (limonene) (EC 1.14.14.53), encoded by CYP2C9 or CYP2C19.
- H+ + limonene + NADPH + O2 → H2O + NADP+ + perillyl alcohol in the cytosol. cytochrome P450 (limonene) (EC 1.14.14.-), encoded by CYP2C9 or CYP2C19.
- (+)-alpha-pinene + H+ + NADPH + O2 → alpha-pinene-oxide + H2O + NADP+ in the cytosol. cytochrome P450 ((+)-alpha-pinene) (EC 1.14.14.-), encoded by CYP2C9 or CYP2C19.
- 4-nitrophenyl-phosphate + H2O → Pi + PNP in the extracellular. 4-nitrophenyl phosphate phosphohydrolase (EC 3.1.3.1, 3.1.3.2, 3.1.3.41), encoded by ACP3 or ACP5 or ACP2 or ACP4 or PXYLP1 or ALPL or ACP6 or ALPP or ALPG or ALPI. PMID 11797369, 1730777, 388794.
Boundary reactions, extracellular, leaves the system: lovastatin-hydroxyacid form; pitavastatin-M13.